blankName (saracardoso/Metabolic_Models): Beta oxidation of even-chain fatty acids (mitochondrial)
Organism: Homo sapiens
59 reactions and 13 genes.

1. MAR03107, EC 1.3.8.7, 1.3.8.8, 1.3.8.9, 1.3.99.-
   docosanoyl-CoA + FAD → (2E)-docosenoyl-CoA + FADH2  (mitochondria)
   Genes: ACADVL or ACADL or ACADM or ACAD9

2. MAR03108, EC 4.2.1.17
   (2E)-docosenoyl-CoA + H2O → 3-hydroxydocosanoyl-CoA  (mitochondria)
   Genes: HADHA and EHHADH and ECHS1

3. MAR03109, EC 1.1.1.35, 1.1.1.211
   3-hydroxydocosanoyl-CoA + NAD+ → 3-oxodocosanoyl-CoA + H+ + NADH  (mitochondria)
   Genes: HSD17B10 and HADHA and HADH

4. MAR03110, EC 2.3.1.16, 1.1.1.211
   3-oxodocosanoyl-CoA + CoA → acetyl-CoA + eicosanoyl-CoA  (mitochondria)
   Genes: HADHA and HADHB and ACAA2

5. MAR03111, EC 1.3.8.7, 1.3.8.8, 1.3.8.9, 1.3.99.-
   eicosanoyl-CoA + FAD → (2E)-eicosenoyl-CoA + FADH2  (mitochondria)
   Genes: ACADVL or ACADL or ACADM or ACAD9

6. MAR03112, EC 4.2.1.17
   (2E)-eicosenoyl-CoA + H2O → 3-hydroxyeicosanoyl-CoA  (mitochondria)
   Genes: HADHA and EHHADH and ECHS1

7. MAR03113, EC 1.1.1.35, 1.1.1.211
   3-hydroxyeicosanoyl-CoA + NAD+ → 3-oxoeicosanoyl-CoA + H+ + NADH  (mitochondria)
   Genes: HSD17B10 and HADHA and HADH

8. MAR03114, EC 2.3.1.16, 1.1.1.211
   3-oxoeicosanoyl-CoA + CoA → acetyl-CoA + stearoyl-CoA  (mitochondria)
   Genes: HADHA and HADHB and ACAA2

9. MAR03115, EC 1.3.8.7, 1.3.8.8, 1.3.8.9, 1.3.99.-
   FAD + stearoyl-CoA → (2E)-octadecenoyl-CoA + FADH2  (mitochondria)
   Genes: ACADVL or ACADL or ACADM or ACAD9

10. MAR03116, EC 4.2.1.17
   (2E)-octadecenoyl-CoA + H2O → 3-hydroxyoctadecanoyl-CoA  (mitochondria)
   Genes: HADHA and EHHADH and ECHS1

11. MAR03117, EC 1.1.1.35, 1.1.1.211
   3-hydroxyoctadecanoyl-CoA + NAD+ → 3-oxooctadecanoyl-CoA + H+ + NADH  (mitochondria)
   Genes: HSD17B10 and HADHA and HADH

12. MAR03118, EC 2.3.1.16, 1.1.1.211
   3-oxooctadecanoyl-CoA + CoA → acetyl-CoA + palmitoyl-CoA  (mitochondria)
   Genes: HADHA and HADHB and ACAA2

13. MAR03121, EC 1.3.8.7, 1.3.8.8, 1.3.8.9, 1.3.99.-
   FAD + palmitoyl-CoA → (2E)-hexadecenoyl-CoA + FADH2  (mitochondria)
   Genes: ACADVL or ACADL or ACADM or ACAD9
   Evidence: PMID 13295225, 1540149

14. MAR03122, EC 4.2.1.17
   (2E)-hexadecenoyl-CoA + H2O → (S)-3-hydroxyhexadecanoyl-CoA  (mitochondria)
   Genes: HADHA and EHHADH and ECHS1
   Evidence: PMID 8012501, 8188243, 1550553

15. MAR03123, EC 1.1.1.35, 1.1.1.211
   (S)-3-hydroxyhexadecanoyl-CoA + NAD+ → 3-oxopalmitoyl-CoA + H+ + NADH  (mitochondria)
   Genes: HSD17B10 and HADHA and HADH
   Evidence: PMID 10231530, 10329704, 1550553, 1651711, 7150615, 8188243, 8687463, 9553139

16. MAR03125, EC 2.3.1.16, 1.1.1.211
   3-oxopalmitoyl-CoA + CoA → acetyl-CoA + myristoyl-CoA  (mitochondria)
   Genes: HADHA and HADHB and ACAA2
   Evidence: PMID 10706581, 1121274, 1679347, 3194209, 6378901, 8241273

17. MAR03128, EC 1.3.8.7, 1.3.8.8, 1.3.8.9, 1.3.99.-
   FAD + myristoyl-CoA → (2E)-tetradecenoyl-CoA + FADH2  (mitochondria)
   Genes: ACADVL or ACADL or ACADM or ACAD9
   Evidence: PMID 13295225, 1540149

18. MAR03129, EC 4.2.1.17
   (2E)-tetradecenoyl-CoA + H2O → (S)-3-hydroxytetradecanoyl-CoA  (mitochondria)
   Genes: HADHA and EHHADH and ECHS1
   Evidence: PMID 8012501, 8188243, 1550553

19. MAR03130, EC 1.1.1.35, 1.1.1.211
   (S)-3-hydroxytetradecanoyl-CoA + NAD+ → 3-oxotetradecanoyl-CoA + H+ + NADH  (mitochondria)
   Genes: HSD17B10 and HADHA and HADH
   Evidence: PMID 10231530, 10329704, 1550553, 1651711, 7150615, 8188243, 8687463, 9553139, 1550553

20. MAR03132, EC 2.3.1.16, 1.1.1.211
   3-oxotetradecanoyl-CoA + CoA → acetyl-CoA + lauroyl-CoA  (mitochondria)
   Genes: HADHA and HADHB and ACAA2
   Evidence: PMID 1121274, 1679347, 3194209, 6378901, 8241273, 1550553

21. MAR03135, EC 1.3.8.7, 1.3.8.8, 1.3.8.9, 1.3.99.-
   FAD + lauroyl-CoA → (2E)-dodecenoyl-CoA + FADH2  (mitochondria)
   Genes: ACADVL or ACADL or ACADM or ACAD9
   Evidence: PMID 13295225, 1540149

22. MAR03136, EC 4.2.1.17
   (2E)-dodecenoyl-CoA + H2O → (S)-3-hydroxydodecanoyl-CoA  (mitochondria)
   Genes: HADHA and EHHADH and ECHS1
   Evidence: PMID 8012501, 8188243, 13295248

23. MAR03137, EC 1.1.1.35, 1.1.1.211
   (S)-3-hydroxydodecanoyl-CoA + NAD+ → 3-oxododecanoyl-CoA + H+ + NADH  (mitochondria)
   Genes: HSD17B10 and HADHA and HADH
   Evidence: PMID 10231530, 10329704, 1550553, 1651711, 7150615, 8188243, 8687463, 9553139, 8687463

24. MAR03139, EC 2.3.1.16, 1.1.1.211
   3-oxododecanoyl-CoA + CoA → acetyl-CoA + decanoyl-CoA  (mitochondria)
   Genes: HADHA and HADHB and ACAA2
   Evidence: PMID 1121274, 1679347, 3194209, 6378901, 8241273, 1550553

25. MAR03142, EC 1.3.8.7, 1.3.99.-
   decanoyl-CoA + FAD → (2E)-decenoyl-CoA + FADH2  (mitochondria)
   Genes: ACADM or ACAD9
   Evidence: PMID 13295225, 3597357

26. MAR03143, EC 4.2.1.17
   (2E)-decenoyl-CoA + H2O → (S)-hydroxydecanoyl-CoA  (mitochondria)
   Genes: HADHA and EHHADH and ECHS1
   Evidence: PMID 8012501, 8188243, 13295248

27. MAR03144, EC 1.1.1.35, 1.1.1.211
   (S)-hydroxydecanoyl-CoA + NAD+ → 3-oxodecanoyl-CoA + H+ + NADH  (mitochondria)
   Genes: HSD17B10 and HADHA and HADH
   Evidence: PMID 10231530, 10329704, 1550553, 1651711, 7150615, 8188243, 8687463, 9553139, 8687463

28. MAR03146, EC 2.3.1.16, 1.1.1.211
   3-oxodecanoyl-CoA + CoA → acetyl-CoA + octanoyl-CoA  (mitochondria)
   Genes: HADHA and HADHB and ACAA2
   Evidence: PMID 1121274, 1679347, 3194209, 6378901, 8241273, 1550553

29. MAR03149, EC 1.3.8.7, 1.3.99.-
   FAD + octanoyl-CoA → (2E)-octenoyl-CoA + FADH2  (mitochondria)
   Genes: ACADM or ACAD9
   Evidence: PMID 13295225, 3597357

30. MAR03150, EC 4.2.1.17
   (2E)-octenoyl-CoA + H2O → (S)-hydroxyoctanoyl-CoA  (mitochondria)
   Genes: HADHA and EHHADH and ECHS1
   Evidence: PMID 8012501, 8188243, 13295248

31. MAR03151, EC 1.1.1.35, 1.1.1.211
   (S)-hydroxyoctanoyl-CoA + NAD+ → 3-oxooctanoyl-CoA + H+ + NADH  (mitochondria)
   Genes: HSD17B10 and HADHA and HADH
   Evidence: PMID 10231530, 10329704, 1550553, 1651711, 7150615, 8188243, 8687463, 9553139, 8687463

32. MAR03153, EC 2.3.1.16, 1.1.1.211
   3-oxooctanoyl-CoA + CoA → acetyl-CoA + hexanoyl-CoA  (mitochondria)
   Genes: HADHA and HADHB and ACAA2
   Evidence: PMID 1121274, 1679347, 3194209, 6378901, 8241273, 1550553

33. MAR03156, EC 1.3.8.5
   FAD + hexanoyl-CoA → (2E)-hexenoyl-CoA + FADH2  (mitochondria)
   Genes: ACADSB
   Evidence: PMID 13295225, 3597357

34. MAR03157, EC 4.2.1.17
   (2E)-hexenoyl-CoA + H2O → (S)-hydroxyhexanoyl-CoA  (mitochondria)
   Genes: HADHA and EHHADH and ECHS1
   Evidence: PMID 8012501, 8188243, 13295248

35. MAR03158, EC 1.1.1.35, 1.1.1.211
   (S)-hydroxyhexanoyl-CoA + NAD+ → 3-oxohexanoyl-CoA + H+ + NADH  (mitochondria)
   Genes: HSD17B10 and HADHA and HADH
   Evidence: PMID 10231530, 10329704, 1550553, 1651711, 7150615, 8188243, 8687463, 9553139, 8687463

36. MAR03160, EC 2.3.1.16, 1.1.1.211
   3-oxohexanoyl-CoA + CoA → acetyl-CoA + butyryl-CoA  (mitochondria)
   Genes: HADHA and HADHB and ACAA2
   Evidence: PMID 10806397, 1121274, 1679347, 1735445, 1979337, 2048733, 3194209, 6378901, 8241273, 1550553

37. MAR03398, EC 4.2.1.17, 1.1.1.35, 1.1.1.211, 1.3.8.7, 1.3.8.8, 1.3.8.9, 2.3.1.16
   (9E)-tetradecenoyl-CoA + 6 CoA + 5 FAD + 6 H2O + 6 NAD+ → 7 acetyl-CoA + 5 FADH2 + 6 H+ + 6 NADH  (mitochondria)
   Genes: ACAA1 or HSD17B10 or ACADVL or HADHA or ACADL or ACADM or ECHS1 or HADHB or HADH or ACAA2 or ACAD9

38. MAR03406, EC 4.2.1.17, 1.1.1.35, 1.1.1.211, 1.3.8.7, 1.3.8.8, 1.3.8.9, 2.3.1.16
   (13Z)-octadecenoyl-CoA + 8 CoA + 7 FAD + 8 H2O + 8 NAD+ → 9 acetyl-CoA + 7 FADH2 + 8 H+ + 8 NADH  (mitochondria)
   Genes: ACAA1 or HSD17B10 or ACADVL or HADHA or ACADL or ACADM or ECHS1 or HADHB or HADH or ACAA2 or ACAD9

39. MAR03407, EC 4.2.1.17, 1.1.1.35, 1.1.1.211, 1.3.8.7, 1.3.8.8, 1.3.8.9, 2.3.1.16
   (9E)-octadecenoyl-CoA + 8 CoA + 7 FAD + 8 H2O + 8 NAD+ → 9 acetyl-CoA + 7 FADH2 + 8 H+ + 8 NADH  (mitochondria)
   Genes: ACAA1 or HSD17B10 or ACADVL or HADHA or ACADL or ACADM or ECHS1 or HADHB or HADH or ACAA2 or ACAD9

40. MAR03408, EC 4.2.1.17, 1.1.1.35, 1.1.1.211, 1.3.8.7, 1.3.8.8, 1.3.8.9, 2.3.1.16
   (7Z)-octadecenoyl-CoA + 8 CoA + 7 FAD + 8 H2O + 8 NAD+ → 9 acetyl-CoA + 7 FADH2 + 8 H+ + 8 NADH  (mitochondria)
   Genes: ACAA1 or HSD17B10 or ACADVL or HADHA or ACADL or ACADM or ECHS1 or HADHB or HADH or ACAA2 or ACAD9

41. MAR03409, EC 4.2.1.17, 1.1.1.35, 1.1.1.211, 1.3.8.7, 1.3.8.8, 1.3.8.9, 2.3.1.16
   (6Z,9Z)-octadecadienoyl-CoA + 8 CoA + 6 FAD + 8 H2O + 8 NAD+ → 9 acetyl-CoA + 6 FADH2 + 8 H+ + 8 NADH  (mitochondria)
   Genes: ACAA1 or HSD17B10 or ACADVL or HADHA or ACADL or ACADM or ECHS1 or HADHB or HADH or ACAA2 or ACAD9

42. MAR03411, EC 4.2.1.17, 1.1.1.35, 1.1.1.211, 1.3.8.7, 1.3.8.8, 1.3.8.9, 2.3.1.16
   9-eicosenoyl-CoA + 9 CoA + 8 FAD + 9 H2O + 9 NAD+ → 10 acetyl-CoA + 8 FADH2 + 9 H+ + 9 NADH  (mitochondria)
   Genes: ACAA1 or HSD17B10 or ACADVL or HADHA or ACADL or ACADM or ECHS1 or HADHB or HADH or ACAA2 or ACAD9

43. MAR03413, EC 4.2.1.17, 1.1.1.35, 1.1.1.211, 1.3.8.7, 1.3.8.8, 1.3.8.9, 2.3.1.16
   (8Z,11Z)-eicosadienoyl-CoA + 9 CoA + 7 FAD + 9 H2O + 9 NAD+ → 10 acetyl-CoA + 7 FADH2 + 9 H+ + 9 NADH  (mitochondria)
   Genes: ACAA1 or HSD17B10 or ACADVL or HADHA or ACADL or ACADM or ECHS1 or HADHB or HADH or ACAA2 or ACAD9

44. MAR03414, EC 4.2.1.17, 1.1.1.35, 1.1.1.211, 1.3.8.7, 1.3.8.8, 1.3.8.9, 2.3.1.16
   (5Z,8Z,11Z)-eicosatrienoyl-CoA + 9 CoA + 6 FAD + 9 H2O + 9 NAD+ → 10 acetyl-CoA + 6 FADH2 + 9 H+ + 9 NADH  (mitochondria)
   Genes: ACAA1 or HSD17B10 or ACADVL or HADHA or ACADL or ACADM or ECHS1 or HADHB or HADH or ACAA2 or ACAD9

45. MAR03416, EC 4.2.1.17, 1.1.1.35, 1.1.1.211, 1.3.8.7, 1.3.8.8, 1.3.8.9, 2.3.1.16
   (11Z)-docosenoyl-CoA + 10 CoA + 9 FAD + 10 H2O + 10 NAD+ → 11 acetyl-CoA + 9 FADH2 + 10 H+ + 10 NADH  (mitochondria)
   Genes: ACAA1 or HSD17B10 or ACADVL or HADHA or ACADL or ACADM or ECHS1 or HADHB or HADH or ACAA2 or ACAD9

46. MAR03421, EC 4.2.1.17, 1.1.1.35, 1.1.1.211, 1.3.8.7, 1.3.8.8, 1.3.8.9, 2.3.1.16
   (7Z,10Z,13Z,16Z)-docosatetraenoyl-CoA + 10 CoA + 6 FAD + 10 H2O + 10 NAD+ → 11 acetyl-CoA + 6 FADH2 + 10 H+ + 10 NADH  (mitochondria)
   Genes: ACAA1 or HSD17B10 or ACADVL or HADHA or ACADL or ACADM or ECHS1 or HADHB or HADH or ACAA2 or ACAD9

47. MAR03422, EC 4.2.1.17, 1.1.1.35, 1.1.1.211, 1.3.8.7, 1.3.8.8, 1.3.8.9, 2.3.1.16
   (4Z,7Z,10Z,13Z,16Z)-docosapentaenoyl-CoA + 10 CoA + 5 FAD + 10 H2O + 10 NAD+ → 11 acetyl-CoA + 5 FADH2 + 10 H+ + 10 NADH  (mitochondria)
   Genes: ACAA1 or HSD17B10 or ACADVL or HADHA or ACADL or ACADM or ECHS1 or HADHB or HADH or ACAA2 or ACAD9

48. MAR03423, EC 4.2.1.17, 1.1.1.35, 1.1.1.211, 1.3.8.7, 1.3.8.8, 1.3.8.9, 2.3.1.16
   (11Z,14Z)-eicosadienoyl-CoA + 9 CoA + 7 FAD + 9 H2O + 9 NAD+ → 10 acetyl-CoA + 7 FADH2 + 9 H+ + 9 NADH  (mitochondria)
   Genes: ACAA1 or HSD17B10 or ACADVL or HADHA or ACADL or ACADM or ECHS1 or HADHB or HADH or ACAA2 or ACAD9

49. MAR03424, EC 4.2.1.17, 1.1.1.35, 1.1.1.211, 1.3.8.7, 1.3.8.8, 1.3.8.9, 2.3.1.16
   (13Z,16Z)-docosadienoyl-CoA + 10 CoA + 8 FAD + 10 H2O + 10 NAD+ → 11 acetyl-CoA + 8 FADH2 + 10 H+ + 10 NADH  (mitochondria)
   Genes: ACAA1 or HSD17B10 or ACADVL or HADHA or ACADL or ACADM or ECHS1 or HADHB or HADH or ACAA2 or ACAD9

50. MAR03425, EC 4.2.1.17, 1.1.1.35, 1.1.1.211, 1.3.8.7, 1.3.8.8, 1.3.8.9, 2.3.1.16
   10,13,16-docosatrienoyl-CoA + 10 CoA + 7 FAD + 10 H2O + 10 NAD+ → 11 acetyl-CoA + 7 FADH2 + 10 H+ + 10 NADH  (mitochondria)
   Genes: ACAA1 or HSD17B10 or ACADVL or HADHA or ACADL or ACADM or ECHS1 or HADHB or HADH or ACAA2 or ACAD9

51. MAR03426, EC 4.2.1.17, 1.1.1.35, 1.1.1.211, 1.3.8.7, 1.3.8.8, 1.3.8.9, 2.3.1.16
   8 CoA + 5 FAD + 8 H2O + linolenoyl-CoA + 8 NAD+ → 9 acetyl-CoA + 5 FADH2 + 8 H+ + 8 NADH  (mitochondria)
   Genes: ACAA1 or HSD17B10 or ACADVL or HADHA or ACADL or ACADM or ECHS1 or HADHB or HADH or ACAA2 or ACAD9

52. MAR09719, EC 4.2.1.17, 1.1.1.35, 1.1.1.211, 1.3.8.7, 1.3.8.8, 1.3.8.9, 2.3.1.16
   (6Z,9Z,12Z,15Z)-octadecatetraenoyl-CoA + 8 CoA + 4 FAD + 8 H2O + 8 NAD+ → 9 acetyl-CoA + 4 FADH2 + 8 H+ + 8 NADH  (mitochondria)
   Genes: ACAA1 or HSD17B10 or ACADVL or HADHA or ACADL or ACADM or ECHS1 or HADHB or HADH or ACAA2 or ACAD9

53. MAR03427, EC 4.2.1.17, 1.1.1.35, 1.1.1.211, 1.3.8.7, 1.3.8.8, 1.3.8.9, 2.3.1.16
   (8Z,11Z,14Z,17Z)-eicosatetraenoyl-CoA + 9 CoA + 5 FAD + 9 H2O + 9 NAD+ → 10 acetyl-CoA + 5 FADH2 + 9 H+ + 9 NADH  (mitochondria)
   Genes: ACAA1 or HSD17B10 or ACADVL or HADHA or ACADL or ACADM or ECHS1 or HADHB or HADH or ACAA2 or ACAD9

54. MAR03428, EC 4.2.1.17, 1.1.1.35, 1.1.1.211, 1.3.8.7, 1.3.8.8, 1.3.8.9, 2.3.1.16
   (5Z,8Z,11Z,14Z,17Z)-eicosapentaenoyl-CoA + 9 CoA + 4 FAD + 9 H2O + 9 NAD+ → 10 acetyl-CoA + 4 FADH2 + 9 H+ + 9 NADH  (mitochondria)
   Genes: ACAA1 or HSD17B10 or ACADVL or HADHA or ACADL or ACADM or ECHS1 or HADHB or HADH or ACAA2 or ACAD9

55. MAR03429, EC 4.2.1.17, 1.1.1.35, 1.1.1.211, 1.3.8.7, 1.3.8.8, 1.3.8.9, 2.3.1.16
   (7Z,10Z,13Z,16Z,19Z)-docosapentaenoyl-CoA + 10 CoA + 5 FAD + 10 H2O + 10 NAD+ → 11 acetyl-CoA + 5 FADH2 + 10 H+ + 10 NADH  (mitochondria)
   Genes: ACAA1 or HSD17B10 or ACADVL or HADHA or ACADL or ACADM or ECHS1 or HADHB or HADH or ACAA2 or ACAD9

56. MAR03430, EC 4.2.1.17, 1.1.1.35, 1.1.1.211, 1.3.8.7, 1.3.8.8, 1.3.8.9, 2.3.1.16
   (4Z,7Z,10Z,13Z,16Z,19Z)-docosahexaenoyl-CoA + 10 CoA + 4 FAD + 10 H2O + 10 NAD+ → 11 acetyl-CoA + 4 FADH2 + 10 H+ + 10 NADH  (mitochondria)
   Genes: ACAA1 or HSD17B10 or ACADVL or HADHA or ACADL or ACADM or ECHS1 or HADHB or HADH or ACAA2 or ACAD9

57. MAR03431, EC 4.2.1.17, 1.1.1.35, 1.1.1.211, 1.3.8.7, 1.3.8.8, 1.3.8.9, 2.3.1.16
   (11Z,14Z,17Z)-eicosatrienoyl-CoA + 9 CoA + 6 FAD + 9 H2O + 9 NAD+ → 10 acetyl-CoA + 6 FADH2 + 9 H+ + 9 NADH  (mitochondria)
   Genes: ACAA1 or HSD17B10 or ACADVL or HADHA or ACADL or ACADM or ECHS1 or HADHB or HADH or ACAA2 or ACAD9

58. MAR03432, EC 4.2.1.17, 1.1.1.35, 1.1.1.211, 1.3.8.7, 1.3.8.8, 1.3.8.9, 2.3.1.16
   13,16,19-docosatrienoyl-CoA + 10 CoA + 7 FAD + 10 H2O + 10 NAD+ → 11 acetyl-CoA + 7 FADH2 + 10 H+ + 10 NADH  (mitochondria)
   Genes: ACAA1 or HSD17B10 or ACADVL or HADHA or ACADL or ACADM or ECHS1 or HADHB or HADH or ACAA2 or ACAD9

59. MAR03433, EC 4.2.1.17, 1.1.1.35, 1.1.1.211, 1.3.8.7, 1.3.8.8, 1.3.8.9, 2.3.1.16
   10,13,16,19-docosatetraenoyl-CoA + 10 CoA + 6 FAD + 10 H2O + 10 NAD+ → 11 acetyl-CoA + 6 FADH2 + 10 H+ + 10 NADH  (mitochondria)
   Genes: ACAA1 or HSD17B10 or ACADVL or HADHA or ACADL or ACADM or ECHS1 or HADHB or HADH or ACAA2 or ACAD9